645463.57 (emmamglass/PATHGENN): Cysteine and methionine metabolism
Organism: Clostridioides difficile R20291
27 reactions and 43 genes.
The model file names no subsystems; reactions are grouped by the subsystem or pathway that their identifiers have in BiGG, VMH, KEGG or MetaCyc, so a group may be only a fragment of its pathway.
Gene identifiers with a prefix, such as cdc:CD196_2330, appear to be sequence matches in KEGG and can belong to other species.

1. L-Cystine L-Cysteine-Lyase (Deaminating), EC 4.4.1.1, 4.4.1.8
   L-Cystine + H2O ⇌ Thiocysteine + NH3 + Pyruvate  (cytosol)
   Genes: cdc:CD196_2330 or cdc:CD196_1806 or cdc:CD196_3217 or cdc:CD196_2817 or cdc:CD196_2537 or fpe:Ferpe_0257 or cdc:CD196_2575

2. 3-Mercaptopyruvate:cyanide sulfurtransferase, EC 2.8.1.2
   Sulfite + Mercaptopyruvate ⇌ Pyruvate + H2S2O3  (cytosol)
   Genes: cdf:CD630_15350

3. Beta-cystathionase, EC 4.4.1.8
   (2R)-2-azaniumyl-4-{[(2R)-2-azaniumyl-2-carboxylatoethyl]sulfanyl}butanoate + H2O → NH3 + Pyruvate + Homocysteine  (cytosol)
   Genes: cdc:CD196_2330 or cdc:CD196_1806 or cdc:CD196_3217 or cdc:CD196_2817 or cdc:CD196_2537 or fpe:Ferpe_0257 or cdc:CD196_2575

4. 5-Methyltetrahydrofolate:L-homocysteine S-methyltransferase, EC 2.1.1.13
   Homocysteine + 5-Methyltetrahydrofolate ⇌ L-Methionine + Tetrahydrofolate  (cytosol)
   Genes: cdc:CD196_3388 or eel:EUBELI_01383

5. L-Methionine methanethiol-lyase (deaminating), EC 4.4.1.11
   H2O + L-Methionine → MTTL + NH3 + 2-Oxobutyrate  (cytosol)
   Genes: cdf:CD630_35770 or cdc:CD196_3369 or cbi:CLJ_B0032

6. 2-keto-4-methylthiobutyrate transamination, EC 2.6.1.5, 2.6.1.57
   4-methylthio 2-oxobutyrate + L-Glutamate ⇌ 2-Oxoglutarate + L-Methionine  (cytosol)
   Genes: cdc:CD196_2223 or mdv:C5Q96_00430

7. L-Cysteate:2-oxoglutarate aminotransferase, EC 2.6.1.1
   L-Cysteate + 2-Oxoglutarate ⇌ 3-Sulfopyruvate + L-Glutamate  (cytosol)
   Genes: cdf:CD630_01070 or cdf:CD630_13390 or pdc:CDIF630_03092

8. 3-Sulfino-L-Alanine:2-Oxoglutarate Aminotransferase, EC 2.6.1.1
   3-Sulfinoalanine + 2-Oxoglutarate ⇌ 3-Sulfinopyruvate + L-Glutamate  (cytosol)
   Genes: cdf:CD630_01070 or cdf:CD630_13390 or pdc:CDIF630_03092

9. CGT, EC 2.6.1.1, 2.6.1.3
   L-Glutamate + Mercaptopyruvate ⇌ 2-Oxoglutarate + L-Cysteine  (cytosol)
   Genes: cdf:CD630_01070 or cdf:CD630_13390 or pdc:CDIF630_03092

10. L-Cysteine Hydrogen-Sulfide-Lyase (Deaminating; Pyruvate-Forming), EC 4.1.99.1, 4.4.1.1, 4.4.1.28
   H2O + L-Cysteine → NH3 + Pyruvate + H+ + H2S  (cytosol)
   Genes: cdc:CD196_2330 or cdc:CD196_1806 or mvu:Metvu_0638 or cdc:CD196_3217 or cdc:CD196_2817 or cdc:CD196_2537 or fpe:Ferpe_0257 or cdc:CD196_2575

11. Cysteine Synthase, EC 2.5.1.47, 2.5.1.65
   H2S + O-Acetyl-L-serine → Acetate + L-Cysteine  (cytosol)
   Genes: pfla:Pflav_073950 or cdf:CD630_15940 or cdf:CD630_16650

12. O-Acetyl-L-Homoserine:Hydrogen Sulfide S-(3-Amino-3-Carboxypropyl)Transferase, EC 2.5.1.49, 4.2.99.10
   H2S + O-Acetyl-L-homoserine → Acetate + Homocysteine  (cytosol)
   Genes: cdf:CD630_18250

13. ADENOSYLHOMOCYSTEINASE-RXN, EC 3.3.1.1
   H2O + S-Adenosyl-homocysteine ⇌ Homocysteine + Adenosine  (cytosol)
   Genes: prg:RB151_009590

14. Methionine Adenosyltransferase, EC 2.5.1.6
   H2O + ATP + L-Methionine → Phosphate + PPi + S-Adenosyl-L-methionine + H+  (cytosol)
   Genes: cdf:CD630_01300

15. DNA (cytosine-5-)-methyltransferase, EC 2.1.1.37
   DNA cytosine + S-Adenosyl-L-methionine ⇌ DNA 5-methylcytosine + S-Adenosyl-homocysteine + H+  (cytosol)
   Genes: bgx:ESN35_06080 or rto:RTO_14860 or blau:DQQ01_14690 or erwi:GN242_04850 or aarg:Aargi30884_20100 or ral:Rumal_2514 or kan:IMCC3317_00230 or dsw:QR90_05065

16. S-Adenosyl-L-homocysteine homocysteinylribohydrolase, EC 3.2.2.9
   H2O + S-Adenosyl-homocysteine ⇌ S-Ribosylhomocysteine + Adenine  (cytosol)
   Genes: cdc:CD196_2447

17. 5'-methylthioadenosine nucleosidase, EC 3.2.2.16, 3.2.2.9
   H2O + 5-Methylthioadenosine ⇌ 5-Methylthio-D-ribose + Adenine  (cytosol)
   Genes: cdc:CD196_2447

18. S-(5-deoxy-D-ribos-5-yl)-L-homocysteine homocysteine-lyase[(4S)-4,5-dihydroxypentan-2,3-dione-forming], EC 4.4.1.21
   S-Ribosylhomocysteine → N-(3-Oxododecanoyl)homoserine lactone + Homocysteine  (cytosol)
   Genes: cdf:CD630_35980

19. Adenosylmethionine Decarboxylase, EC 4.1.1.50
   S-Adenosyl-L-methionine + H+ → CO2 + S-Adenosylmethioninamine  (cytosol)
   Genes: cdf:CD630_08890

20. Putrescine Aminopropyltransferase, EC 2.5.1.16
   S-Adenosylmethioninamine + Putrescine ⇌ Spermidine + H+ + 5-Methylthioadenosine  (cytosol)
   Genes: cdf:CD630_08900

21. S-Adenosylmethioninamine:Spermidine 3-Aminopropyltransferase, EC 2.5.1.16, 2.5.1.22
   Spermine + H+ + 5-Methylthioadenosine ⇌ Spermidine + S-Adenosylmethioninamine  (cytosol)
   Genes: cdf:CD630_08900

22. 3-Mercaptolactate:NAD+ oxidoreductase, EC 1.1.1.27
   3-Mercaptolactate + NAD ⇌ Mercaptopyruvate + NADH + H+  (cytosol)
   Genes: cdc:CD196_2027

23. L-Serine hydro-lyase (deaminating), EC 4.3.1.17
   L-Serine ⇌ Dehydroalanine + H2O  (cytosol)
   Genes: cdf:CD630_32220

24. Serine Acetyltransferase, EC 2.3.1.30
   Acetyl-CoA + L-Serine ⇌ CoA + O-Acetyl-L-serine  (cytosol)
   Genes: cdf:CD630_15950 or bsym:CIT39_05030

25. Homoserine O-Succinyltransferase, EC 2.3.1.46
   Succinyl-CoA + L-Homoserine → O-Succinyl-L-homoserine + CoA  (cytosol)
   Genes: cdf:CD630_18260

26. Acetyl-CoA:L-homoserine O-acetyltransferase, EC 2.3.1.31
   Acetyl-CoA + L-Homoserine → O-Acetyl-L-homoserine + CoA  (cytosol)
   Genes: cdf:CD630_18260

27. 3-Sulfino-L-alanine 4-carboxy-lyase, EC 4.1.1.12
   3-Sulfinoalanine + H+ ⇌ Sulfur dioxide + L-Alanine  (cytosol)
   Genes: cdc:CD196_2360